Vitamin B6 metabolism in Dorea longicatena
Subsystem of 88431.0 (lanl/friendlyNets), a genome-scale metabolic model of Dorea longicatena. It holds 7 reactions and 8 genes.
The model file names no subsystems; reactions are grouped by the subsystem or pathway that their identifiers have in BiGG, VMH, KEGG or MetaCyc, so a group may be only a fragment of its pathway.

reaction | equation | compartment | EC | gene rule | PMID
O-Phospho-4-hydroxy-L-threonine phospho-lyase (adding water) | 4-(Phosphonooxy)-threonine + H2O => 4-Hydroxy-L-threonine + Phosphate | cytosol | 4.2.3.1 | WP_253584045.1 | -
ATP:pyridoxine 5'-phosphotransferase | Pyridoxol + ATP => Pyridoxine phosphate + ADP + H+ | cytosol | 2.7.1.-, 2.7.1.35 | WP_253584310.1 or WP_117597487.1 | -
ATP:pyridoxal 5'-phosphotransferase | PM + ATP => Pyridoxamine phosphate + ADP + H+ | cytosol | 2.7.1.35 | WP_253584310.1 or WP_117597487.1 | -
Pyridoxal 5-phosphate synthase | L-Glutamine + Glyceraldehyde3-phosphate + D-Ribulose5-phosphate => 3 H2O + Phosphate + Pyridoxal phosphate + L-Glutamate + H+ | cytosol | - | WP_117597921.1 or WP_028086810.1 | -
pyridoxal-5'-phosphate phosphohydrolase | Pyridoxal phosphate + H2O => Pyridoxal + Phosphate | cytosol | 3.1.3.74 | WP_253583583.1 or WP_055283742.1 | -
ATP:pyridoxal 5'-phosphotransferase | ATP + Pyridoxal => ADP + Pyridoxal phosphate + H+ | cytosol | 2.7.1.35 | WP_253584310.1 or WP_117597487.1 | -
O-Phospho-4-hydroxy-L-threonine:2-oxoglutarate aminotransferase | 2-Oxoglutarate + 4-(Phosphonooxy)-threonine <=> 2-Oxo-3-hydroxy-4-phosphobutanoate + L-Glutamate | cytosol | 2.6.1.52 | WP_215720756.1 | -